Nicotinate and nicotinamide metabolism in Xanthomonas oryzae pv. oryzae (strain MAFF 311018)
Subsystem of Path2Models BMID000000141313, a genome-scale metabolic model of Xanthomonas oryzae pv. oryzae (strain MAFF 311018). It holds 23 reactions and 29 genes.
The model assigns no subsystems; reactions are grouped by the KEGG pathway of their KEGG reaction, so a group may be only a fragment of its pathway. Arrows are two-way because the pipeline did not curate directions.

- H(+) + nicotinamide + beta-D-ribose <-> beta-nicotinamide D-riboside + H2O in the intracellular. N-ribosylnicotinamide ribohydrolase (EC 3.2.2.1, 3.2.2.3), encoded by XOO_1049.
- H2O + beta-nicotinamide D-ribonucleotide <-> beta-nicotinamide D-riboside + phosphate in the intracellular. Nicotinamide ribonucleotide phosphohydrolase (EC 3.1.3.5), encoded by XOO_2311 or XOO_2808 or XOO_4073 or MetaCyc_GIX9_2346_MONOMER or MetaCyc_GIX9_4132_MONOMER.
- H(+) + beta-nicotinamide D-ribonucleotide + ADP <-> beta-nicotinamide D-riboside + ATP in the intracellular. ATP:N-ribosylnicotinamide 5'-phosphotransferase (EC 2.7.1.22), no gene assigned.
- H(+) + hydrogen peroxide + Iminoaspartate <-> dioxygen + L-aspartate(1-) in the intracellular. L-aspartate:oxygen oxidoreductase (EC 1.4.3.16), encoded by MetaCyc_GIX9_2218_MONOMER.
- H(+) + N-formylmaleamate <-> dioxygen + pyridine-2,5-diol in the intracellular. 2,5-dihydroxypyridine:oxygen 5,6-oxidoreductase (EC 1.13.11.9), no gene assigned.
- 2 H(+) + 2 NADH(2-) + dioxygen + 4-(6-hydroxypyridin-3-yl)-4-oxobutanoate <-> 4-oxobutanoate + H2O + 2 NAD(+) + pyridine-2,5-diol in the intracellular. 6-hydroxy-3-succinoylpyridine hydrolase (EC 1.14.13.163, 3.7.1.-), no gene assigned.
- H(+) + diphosphate(3-) + AMP + NAD(+) <-> NH4(+) + ATP + deamido-NAD(2-) in the intracellular. deamido-NAD+:ammonia ligase (AMP-forming) (EC 6.3.1.5, 6.3.5.1), encoded by XOO_1479 or MetaCyc_GIX9_1503_MONOMER.
- H2O + deamido-NAD(2-) <-> 2 H(+) + AMP + nicotinate beta-D-ribonucleotide in the intracellular. Deamino-NAD+ nucleotidohydrolase (EC 3.6.1.22, 3.6.1.9), encoded by XOO_0491.
- 2 H(+) + 5-phosphoribosyl diphosphate + quinolinate(2-) <-> diphosphate(3-) + CO(2) + nicotinate beta-D-ribonucleotide in the intracellular. Nicotinate-nucleotide:pyrophosphate phosphoribosyltransferase (carboxylating) (EC 2.4.2.19), encoded by XOO_3045 or MetaCyc_GIX9_3094_MONOMER.
- nicotinate beta-D-ribonucleotide + H2O <-> beta-D-ribosylnicotinate + phosphate in the intracellular. Nicotinate D-ribonucleotide phosphohydrolase (EC 3.1.3.5), encoded by XOO_2311 or XOO_2808 or XOO_4073.
- H(+) + nicotinate beta-D-ribonucleotide + ATP <-> diphosphate(3-) + deamido-NAD(2-) in the intracellular. ATP:nicotinamide-nucleotide adenylyltransferase (EC 2.7.7.1, 2.7.7.18), encoded by XOO_3139 or XOO_3725 or MetaCyc_GIX9_3190_MONOMER.
- H2O + ATP + deamido-NAD(2-) + L-glutamine zwitterion <-> H(+) + diphosphate(3-) + AMP + NAD(+) + L-glutamate in the intracellular. Deamido-NAD+:L-glutamine amido-ligase (AMP-forming) (EC 6.3.1.5, 6.3.5.1), encoded by XOO_1479 or MetaCyc_GIX9_1503_MONOMER.
- H2O + NAD(+) <-> 2 H(+) + AMP + beta-nicotinamide D-ribonucleotide in the intracellular. NAD+ phosphohydrolase (EC 3.6.1.22, 3.6.1.9, 6.5.1.2), encoded by XOO_0491 or MetaCyc_GIX9_503_MONOMER.
- H(+) + ATP + beta-nicotinamide D-ribonucleotide <-> diphosphate(3-) + NAD(+) in the intracellular. ATP:nicotinamide-nucleotide adenylyltransferase (EC 2.7.7.1, 2.7.7.18), encoded by XOO_3139 or XOO_3725 or MetaCyc_GIX9_3782_MONOMER.
- H(+) + NADP(+) + ADP <-> ATP + NAD(+) in the intracellular. ATP:NAD+ 2'-phosphotransferase (EC 2.7.1.23), encoded by XOO_2312 or XOO_3430 or XOO_3431 or XOO_3435 or MetaCyc_GIX9_2347_MONOMER.
- NADPH + NAD(+) <-> NADH(2-) + NADP(+) in the intracellular. NADPH:NAD+ oxidoreductase (EC 1.6.1.1, 1.6.1.2), encoded by XOO_3430 or XOO_3431 or XOO_3435 or XOO_2312 or MetaCyc_GIX9_3487_MONOMER or MetaCyc_GIX9_3488_MONOMER or MetaCyc_GIX9_3492_MONOMER.
- H2O + NADP(+) <-> NAD(+) + phosphate in the intracellular. NADP+ 2'-phosphohydrolase (EC 3.1.3.-), encoded by MetaCyc_GIX9_225_MONOMER.
- H(+) + nicotinate + 5-phosphoribosyl diphosphate <-> diphosphate(3-) + nicotinate beta-D-ribonucleotide in the intracellular. Nicotinate D-ribonucleotide:diphosphate phosphoribosyltransferase (EC 2.4.2.11), encoded by XOO_3724 or MetaCyc_GIX9_3781_MONOMER.
- H2O + maleamate <-> maleate(2-) + NH4(+) in the intracellular. maleamate amidohydrolase (EC 3.5.1.107), no gene assigned.
- fumarate(2-) <-> maleate(2-) in the intracellular. Maleate cis-trans-isomerase (EC 5.2.1.1), no gene assigned.
- H2O + nicotinamide <-> NH4(+) + nicotinate in the intracellular. Nicotinamide amidohydrolase (EC 3.5.1.19), encoded by MetaCyc_GIX9_1176_MONOMER.
- Iminoaspartate + glycerone phosphate <-> 2 H2O + quinolinate(2-) + phosphate in the intracellular. glycerone phosphate:iminosuccinate alkyltransferase (cyclizing) (EC 2.5.1.72), no gene assigned.
- H2O + N-formylmaleamate <-> H(+) + formate + maleamate in the intracellular. N-formylmaleamic acid amidohydrolase (EC 3.5.1.106), no gene assigned.